bin33.mdl (vicru93/Community-scale-metabolic-modelling-in-AD): Peptidoglycan biosynthesis
Organism: an organism or community that the file does not name
5 reactions and 4 genes.
The model file names no subsystems; reactions are grouped by the subsystem or pathway that their identifiers have in BiGG, VMH, KEGG or MetaCyc, so a group may be only a fragment of its pathway.

1. Undecaprenyl-diphospho-N-acetylmuramoyl-(N-acetylglucosamine)-L-alanyl-gamma-D-glutamyl-L-lysyl-D-alanyl-D-alanine:ammonia ligase (ADP-forming) (rxn03407_c0), EC 6.3.5.-
   ATP + NH3 + Undecaprenyl-diphospho-N-acetylmuramoyl-(N-acetylglucosamine)-L-alanyl-gamma-D-glutamyl-L-lysyl-D-alanyl-D-alanine => ADP + Phosphate + H+ + Undecaprenyl-diphospho-N-acetylmuramoyl-(N-acetylglucosamine)-L-alanyl-D-isoglutaminyl-L-lysyl-D-alanyl-D-alanine  (cytosol)
   Genes: bin33_SPAdes_re-assembly_contigs.fa_assembly.RAST.CDS.1120 and bin33_SPAdes_re-assembly_contigs.fa_assembly.RAST.CDS.1120_mRNA

2. Undecaprenyl-diphosphate phosphohydrolase (rxn03901_c0), EC 3.6.1.27
   H2O + Bactoprenyl diphosphate => Phosphate + 2 H+ + Undecaprenylphosphate  (cytosol)
   Genes: bin33_SPAdes_re-assembly_contigs.fa_assembly.RAST.CDS.28_mRNA and bin33_SPAdes_re-assembly_contigs.fa_assembly.RAST.CDS.28

3. UDP-N-acetylmuramoyl-L-alanyl-gamma-D-glutamyl-meso-2,6-diaminopimeloyl-D-alanyl-D-alanine:undecaprenyl-phosphate phospho-N-acetylmuramoyl-pentapeptide-transferase (rxn03904_c0), EC 2.7.8.13
   UDP-N-acetylmuramoyl-L-alanyl-D-glutamyl-6-carboxy-L-lysyl-D-alanyl- D-alanine + Undecaprenylphosphate => UMP + Undecaprenyl-diphospho-N-acetylmuramoyl-L-alanyl-D-glutamyl-meso-2-6-diaminopimeloyl-D-alanyl-D-alanine  (cytosol)

4. UDP-N-acetyl-D-glucosamine:undecaprenyl-diphospho-N-acetylmuramoyl-L-alanyl-gamma-D-glutamyl-meso-2,6-diaminopimeloyl-D-alanyl-D-alanine 4-beta-N-acetylglucosaminlytransferase (rxn03408_c0), EC 2.4.1.227
   Undecaprenyl-diphospho-N-acetylmuramoyl-L-alanyl-D-glutamyl-meso-2-6-diaminopimeloyl-D-alanyl-D-alanine + UDP-N-acetylglucosamine => UDP + Undecaprenyl-diphospho-N-acetylmuramoyl--N-acetylglucosamine-L-ala-D-glu-meso-2-6-diaminopimeloyl-D-ala-D-ala  (cytosol)

5. Undecaprenyl-diphospho-N-acetylmuramoyl-(N-acetylglucosamine)- (rxn03409_c0), EC 6.3.1.2
   ATP + NH3 + Undecaprenyl-diphospho-N-acetylmuramoyl--N-acetylglucosamine-L-ala-D-glu-meso-2-6-diaminopimeloyl-D-ala-D-ala => ADP + Phosphate + H+ + Undecaprenyl-diphospho-N-acetylmuramoyl-(N-acetylglucosamine)-L-alanyl-D-glutaminyl-meso-2,6-diaminopimeloyl-D-alanyl-D-alanine  (cytosol)
   Genes: bin33_SPAdes_re-assembly_contigs.fa_assembly.RAST.CDS.1120 and bin33_SPAdes_re-assembly_contigs.fa_assembly.RAST.CDS.1120_mRNA

Genes: bin33_SPAdes_re-assembly_contigs.fa_assembly.RAST.CDS.1120, bin33_SPAdes_re-assembly_contigs.fa_assembly.RAST.CDS.1120_mRNA, bin33_SPAdes_re-assembly_contigs.fa_assembly.RAST.CDS.28_mRNA, bin33_SPAdes_re-assembly_contigs.fa_assembly.RAST.CDS.28